1432052.0 (lanl/friendlyNets): Amino sugar and nucleotide sugar metabolism
Organism: Eisenbergiella tayi
17 reactions and 23 genes.
The model file names no subsystems; reactions are grouped by the subsystem or pathway that their identifiers have in BiGG, VMH, KEGG or MetaCyc, so a group may be only a fragment of its pathway.

1. CDPglucose 4,6-hydro-lyase (rxn01750_c0), EC 4.2.1.45
   CDP-glucose => CDP-4-dehydro-6-deoxy-D-glucose + H2O  (cytosol)
   Genes: WP_069152356.1

2. N-Acetyl-D-glucosamine-6-phosphate amidohydrolase (rxn01484_c0), EC 3.5.1.25
   N-Acetyl-D-glucosamine 6-phosphate + H2O <=> Acetate + D-Glucosamine phosphate  (cytosol)
   Genes: WP_069153554.1

3. D-glucosamine-6-phosphate aminohydrolase (ketol isomerizing) (rxn00552_c0), EC 3.5.99.6
   H2O + D-Glucosamine phosphate => NH3 + D-fructose-6-phosphate  (cytosol)
   Genes: WP_069410878.1 or WP_009256467.1

4. D-Glucosamine 1-phosphate 1,6-phosphomutase (rxn01485_c0), EC 5.4.2.10
   D-Glucosamine1-phosphate <=> D-Glucosamine phosphate  (cytosol)
   Genes: WP_069155080.1 or glmM or WP_069409753.1

5. N-Acetyl-D-glucosamine 6-phosphate 2-epimerase (rxn01506_c0), EC 5.1.3.9
   N-Acetyl-D-glucosamine 6-phosphate <=> N-Acetylmannosamine 6-phosphate  (cytosol)
   Genes: WP_009256201.1 or BLA28_RS07475

6. UDP-N-acetylmuramate:NADP+ oxidoreductase (rxn02285_c0), EC 1.1.1.158, 1.3.1.98
   NADP + UDP-MurNAc <=> UDP-N-acetylglucosamine enolpyruvate + NADPH + H+  (cytosol)
   Genes: WP_171902319.1

7. chitobiose N-acetylglucosaminohydrolase (rxn00016_c0), EC 3.2.1.52
   Chitobiose + H2O => 2 N-Acetyl-D-glucosamine  (cytosol)
   Genes: WP_069411080.1

8. Acetyl-CoA:D-glucosamine-1-phosphate N-acetyltransferase (rxn03638_c0), EC 2.3.1.157
   D-Glucosamine1-phosphate + Acetyl-CoA => N-Acetyl-D-glucosamine1-phosphate + CoA + H+  (cytosol)
   Genes: BLA28_RS16100

9. UTP:N-acetyl-alpha-D-glucosamine-1-phosphate uridylyltransferase (rxn00293_c0), EC 2.7.7.23
   UTP + N-Acetyl-D-glucosamine1-phosphate => PPi + UDP-N-acetylglucosamine  (cytosol)
   Genes: BLA28_RS16100

10. Phosphoenolpyruvate:UDP-N-acetyl-D-glucosamine 1-carboxyvinyl-transferase (rxn00461_c0), EC 2.5.1.7
   UDP-N-acetylglucosamine + Phosphoenolpyruvate => Phosphate + UDP-N-acetylglucosamine enolpyruvate  (cytosol)
   Genes: WP_009252080.1 or WP_069151075.1

11. UDP-N-acetyl-D-glucosamine:NAD+ 6-oxidoreductase (rxn00298_c0), EC 1.1.1.136
   H2O + 2 NAD + UDP-N-acetylglucosamine <=> UDP-N-acetyl-D-glucosaminouronate + 2 NADH + 3 H+  (cytosol)
   Genes: WP_069409700.1

12. UDP-N-acetyl-D-glucosamine 4-epimerase (rxn00295_c0), EC 5.1.3.2, 5.1.3.7
   UDP-N-acetylglucosamine => UDP-N-acetyl-D-galactosamine  (cytosol)

13. UDP-N-acetyl-D-glucosamine 2-epimerase (rxn00297_c0), EC 5.1.3.14
   UDP-N-acetylglucosamine => UDP-N-acetyl-D-mannosamine  (cytosol)

14. N-Acetylneuraminate pyruvate-lyase (N-acetyl-D-mannosamine-forming) (rxn01322_c0), EC 2.7.1.59, 4.1.3.3, 4.2.1.66
   Neu5Ac <=> N-Acetyl-D-mannosamine + Pyruvate  (cytosol)
   Genes: BLA28_RS07485 or WP_069151084.1 or WP_069410297.1

15. phosphoenolpyruvate:N-acetyl-D-mannosamine C-(1-carboxyvinyl)transferase (phosphate-hydrolysing, 2-carboxy-2-oxoethyl-forming) (rxn01316_c0), EC 2.5.1.56, 4.1.3.19
   H2O + Phosphoenolpyruvate + N-Acetyl-D-mannosamine => Phosphate + Neu5Ac  (cytosol)
   Genes: WP_069409302.1

16. CTP:N-acetylneuraminate cytidylyltransferase (rxn00827_c0), EC 2.7.7.43
   CTP + Neu5Ac => CMP-N-acetylneuraminate + PPi + H+  (cytosol)
   Genes: WP_159464088.1

17. ATP:N-acyl-D-mannosamine 6-phosphotransferase (rxn01951_c0), EC 2.7.1.60
   ATP + N-Acetyl-D-mannosamine => N-Acetylmannosamine 6-phosphate + ADP + H+  (cytosol)
   Genes: WP_069408505.1 or WP_069150889.1 or BLA28_RS07470